One subsystem of The Consensus Genome-Scale Metabolic Model of Yeast (hongzhonglu/digital_cell_course), a genome-scale metabolic model of Saccharomyces cerevisiae S288C: 50 reactions and 11 genes.

reaction | equation | compartment | EC | gene rule | PMID
4PP-IP5 depyrophosphorylation to IP6 | 4-diphospho-1D-myo-inositol pentakisphosphate + H2O => H+ + myo-inositol hexakisphosphate + phosphate | cytoplasm | 2.7.4.21, 2.7.4.24, 3.6.1.52, 3.6.1.60 | VIP1 or DDP1 | 17412958
5-diphosphoinositol-1,2,3,4,6-pentakisphosphate diphosphohydrolase | 5-diphospho-1D-myo-inositol pentakisphosphate + H2O => H+ + myo-inositol hexakisphosphate + phosphate | cytoplasm | 3.6.1.52, 3.6.1.60 | DDP1 | 10419486
5PP-IP5 pyrophosphorylation to 4,5-PP2-IP4 | 5-diphospho-1D-myo-inositol pentakisphosphate + 2 H+ + phosphate <=> 4,5-bis(diphospho)-1D-myo-inositol tetrakisphosphate + H2O | cytoplasm | 2.7.4.21, 2.7.4.24 | VIP1 | 17412958
5PP-IP5 pyrophosphorylation to 5,6-PP2-IP4 | 5-diphospho-1D-myo-inositol pentakisphosphate + 2 H+ + phosphate <=> 5,6-bis(diphospho)-1D-myo-inositol tetrakisphosphate + H2O | cytoplasm | 2.7.4.21, 2.7.4.24 | VIP1 | 17412958
diphosphoinositol-1,3,4,6-tetrakisphosphate diphosphohydrolase | 5,6-bis(diphospho)-1D-myo-inositol tetrakisphosphate + 3 H2O => 3 H+ + myo-inositol 1,3,4,5,6-pentakisphosphate + 3 phosphate | cytoplasm | 3.6.1.52, 3.6.1.60 | DDP1 | 10419486
6PP-IP5 depyrophosphorylation to IP6 | 6-diphospho-1D-myo-inositol pentakisphosphate + H2O => H+ + myo-inositol hexakisphosphate + phosphate | cytoplasm | 2.7.4.21, 2.7.4.24, 3.6.1.52, 3.6.1.60 | VIP1 or DDP1 | 17412958
myo-inositol-1-phosphate synthase | D-glucose 6-phosphate => 1D-myo-inositol 1-phosphate | cytoplasm | 5.5.1.4 | INO1 | -
myo-inositol 1-phosphatase | 1D-myo-inositol 1-phosphate + H2O => myo-inositol + phosphate | cytoplasm | 3.1.3.25 | INM2 or INM1 | 10844654
PI synthase (1-16:0, 2-16:1), ER membrane | CDP-diacylglycerol (1-16:0, 2-16:1) + myo-inositol => 2 H+ + CMP + 1-phosphatidyl-1D-myo-inositol (1-16:0, 2-16:1) | endoplasmic reticulum membrane | 2.7.8.11 | PIS1 | 22345606
PI synthase (1-16:1, 2-16:1), ER membrane | CDP-diacylglycerol (1-16:1, 2-16:1) + myo-inositol => 2 H+ + CMP + 1-phosphatidyl-1D-myo-inositol (1-16:1, 2-16:1) | endoplasmic reticulum membrane | 2.7.8.11 | PIS1 | 22345606
PI synthase (1-18:0, 2-16:1), ER membrane | CDP-diacylglycerol (1-18:0, 2-16:1) + myo-inositol => 2 H+ + CMP + 1-phosphatidyl-1D-myo-inositol (1-18:0, 2-16:1) | endoplasmic reticulum membrane | 2.7.8.11 | PIS1 | 22345606
PI synthase (1-18:1, 2-16:1), ER membrane | CDP-diacylglycerol (1-18:1, 2-16:1) + myo-inositol => 2 H+ + CMP + 1-phosphatidyl-1D-myo-inositol (1-18:1, 2-16:1) | endoplasmic reticulum membrane | 2.7.8.11 | PIS1 | 22345606
PI synthase (1-16:0, 2-18:1), ER membrane | CDP-diacylglycerol (1-16:0, 2-18:1) + myo-inositol => 2 H+ + CMP + 1-phosphatidyl-1D-myo-inositol (1-16:0, 2-18:1) | endoplasmic reticulum membrane | 2.7.8.11 | PIS1 | 22345606
PI synthase (1-16:1, 2-18:1), ER membrane | CDP-diacylglycerol (1-16:1, 2-18:1) + myo-inositol => 2 H+ + CMP + 1-phosphatidyl-1D-myo-inositol (1-16:1, 2-18:1) | endoplasmic reticulum membrane | 2.7.8.11 | PIS1 | 22345606
PI synthase (1-18:0, 2-18:1), ER membrane | CDP-diacylglycerol (1-18:0, 2-18:1) + myo-inositol => 2 H+ + CMP + 1-phosphatidyl-1D-myo-inositol (1-18:0, 2-18:1) | endoplasmic reticulum membrane | 2.7.8.11 | PIS1 | 22345606
PI synthase (1-18:1, 2-18:1), ER membrane | CDP-diacylglycerol (1-18:1, 2-18:1) + myo-inositol => 2 H+ + CMP + 1-phosphatidyl-1D-myo-inositol (1-18:1, 2-18:1) | endoplasmic reticulum membrane | 2.7.8.11 | PIS1 | 22345606
phosphatidylinositol 4-kinase (1-16:0, 2-16:1), cell envelope | H+ + ATP + 1-phosphatidyl-1D-myo-inositol (1-16:0, 2-16:1) => ADP + 1-phosphatidyl-1D-myo-inositol 4-phosphate (1-16:0, 2-16:1) | cell envelope | 2.7.1.67 | LSB6 or STT4 | 22345606
phosphatidylinositol 4-kinase (1-16:1, 2-16:1), cell envelope | H+ + ATP + 1-phosphatidyl-1D-myo-inositol (1-16:1, 2-16:1) => ADP + 1-phosphatidyl-1D-myo-inositol 4-phosphate (1-16:1, 2-16:1) | cell envelope | 2.7.1.67 | LSB6 or STT4 | 22345606
phosphatidylinositol 4-kinase (1-18:0, 2-16:1), cell envelope | H+ + ATP + 1-phosphatidyl-1D-myo-inositol (1-18:0, 2-16:1) => ADP + 1-phosphatidyl-1D-myo-inositol 4-phosphate (1-18:0, 2-16:1) | cell envelope | 2.7.1.67 | LSB6 or STT4 | 22345606
phosphatidylinositol 4-kinase (1-18:1, 2-16:1), cell envelope | H+ + ATP + 1-phosphatidyl-1D-myo-inositol (1-18:1, 2-16:1) => ADP + 1-phosphatidyl-1D-myo-inositol 4-phosphate (1-18:1, 2-16:1) | cell envelope | 2.7.1.67 | LSB6 or STT4 | 22345606
phosphatidylinositol 4-kinase (1-16:0, 2-18:1), cell envelope | H+ + ATP + 1-phosphatidyl-1D-myo-inositol (1-16:0, 2-18:1) => ADP + 1-phosphatidyl-1D-myo-inositol 4-phosphate (1-16:0, 2-18:1) | cell envelope | 2.7.1.67 | LSB6 or STT4 | 22345606
phosphatidylinositol 4-kinase (1-18:0, 2-18:1), cell envelope | H+ + ATP + 1-phosphatidyl-1D-myo-inositol (1-18:0, 2-18:1) => ADP + 1-phosphatidyl-1D-myo-inositol 4-phosphate (1-18:0, 2-18:1) | cell envelope | 2.7.1.67 | LSB6 or STT4 | 22345606
phosphatidylinositol 4-kinase (1-18:1, 2-18:1), cell envelope | H+ + ATP + 1-phosphatidyl-1D-myo-inositol (1-18:1, 2-18:1) => ADP + 1-phosphatidyl-1D-myo-inositol 4-phosphate (1-18:1, 2-18:1) | cell envelope | 2.7.1.67 | LSB6 or STT4 | 22345606
phosphatidylinositol 4-kinase (1-16:0, 2-16:1), vacuolar membrane | H+ + 1-phosphatidyl-1D-myo-inositol (1-16:0, 2-16:1) + ATP => ADP + 1-phosphatidyl-1D-myo-inositol 4-phosphate (1-16:0, 2-16:1) | vacuolar membrane | 2.7.1.67 | LSB6 | 22345606
phosphatidylinositol 4-kinase (1-16:1, 2-16:1), vacuolar membrane | H+ + ATP + 1-phosphatidyl-1D-myo-inositol (1-16:1, 2-16:1) => ADP + 1-phosphatidyl-1D-myo-inositol 4-phosphate (1-16:1, 2-16:1) | vacuolar membrane | 2.7.1.67 | LSB6 | 22345606
phosphatidylinositol 4-kinase (1-18:0, 2-16:1), vacuolar membrane | H+ + ATP + 1-phosphatidyl-1D-myo-inositol (1-18:0, 2-16:1) => ADP + 1-phosphatidyl-1D-myo-inositol 4-phosphate (1-18:0, 2-16:1) | vacuolar membrane | 2.7.1.67 | LSB6 | 22345606
phosphatidylinositol 4-kinase (1-18:1, 2-16:1), vacuolar membrane | H+ + ATP + 1-phosphatidyl-1D-myo-inositol (1-18:1, 2-16:1) => ADP + 1-phosphatidyl-1D-myo-inositol 4-phosphate (1-18:1, 2-16:1) | vacuolar membrane | 2.7.1.67 | LSB6 | 22345606
phosphatidylinositol 4-kinase (1-16:0, 2-18:1), vacuolar membrane | H+ + ATP + 1-phosphatidyl-1D-myo-inositol (1-16:0, 2-18:1) => ADP + 1-phosphatidyl-1D-myo-inositol 4-phosphate (1-16:0, 2-18:1) | vacuolar membrane | 2.7.1.67 | LSB6 | 22345606
phosphatidylinositol 4-kinase (1-16:1, 2-18:1), vacuolar membrane | H+ + ATP + 1-phosphatidyl-1D-myo-inositol (1-16:1, 2-18:1) => ADP + 1-phosphatidyl-1D-myo-inositol 4-phosphate (1-16:1, 2-18:1) | vacuolar membrane | 2.7.1.67 | LSB6 | 22345606
phosphatidylinositol 4-kinase (1-18:0, 2-18:1), vacuolar membrane | H+ + ATP + 1-phosphatidyl-1D-myo-inositol (1-18:0, 2-18:1) => ADP + 1-phosphatidyl-1D-myo-inositol 4-phosphate (1-18:0, 2-18:1) | vacuolar membrane | 2.7.1.67 | LSB6 | 22345606
phosphatidylinositol 4-kinase (1-18:1, 2-18:1), vacuolar membrane | H+ + ATP + 1-phosphatidyl-1D-myo-inositol (1-18:1, 2-18:1) => ADP + 1-phosphatidyl-1D-myo-inositol 4-phosphate (1-18:1, 2-18:1) | vacuolar membrane | 2.7.1.67 | LSB6 | 22345606
PI 3,5-P2 phosphatase (1-16:1, 2-18:1), cell envelope | H2O + 1-phosphatidyl-1D-myo-inositol 3,5-bisphosphate (1-16:1, 2-18:1) => 2 H+ + phosphate + 1-phosphatidyl-1D-myo-inositol 3-phosphate (1-16:1, 2-18:1) | cell envelope | 3.1.3.-, 3.1.3.36 | INP52 or INP53 | 22345606
PI 3-P phosphatase (1-16:1, 2-18:1), cell envelope | H2O + 1-phosphatidyl-1D-myo-inositol 3-phosphate (1-16:1, 2-18:1) => 2 H+ + 1-phosphatidyl-1D-myo-inositol (1-16:1, 2-18:1) + phosphate | cell envelope | 3.1.3.-, 3.1.3.36 | INP52 or INP53 | 22345606
phosphatidylinositol 4-kinase (1-16:1, 2-18:1), cell envelope | H+ + ATP + 1-phosphatidyl-1D-myo-inositol (1-16:1, 2-18:1) => ADP + 1-phosphatidyl-1D-myo-inositol 4-phosphate (1-16:1, 2-18:1) | cell envelope | 2.7.1.67 | LSB6 or STT4 | 22345606
PI 4,5-P2 phosphatase (1-16:0, 2-16:1), cell envelope | 1-phosphatidyl-1D-myo-inositol 4,5-bisphosphate (1-16:0, 2-16:1) + H2O => 2 H+ + 1-phosphatidyl-1D-myo-inositol 4-phosphate (1-16:0, 2-16:1) + phosphate | cell envelope | 3.1.3.-, 3.1.3.36 | INP51 or INP52 or INP53 | 22345606
PI 4,5-P2 phosphatase (1-16:1, 2-16:1), cell envelope | 1-phosphatidyl-1D-myo-inositol 4,5-bisphosphate (1-16:1, 2-16:1) + H2O => 2 H+ + 1-phosphatidyl-1D-myo-inositol 4-phosphate (1-16:1, 2-16:1) + phosphate | cell envelope | 3.1.3.-, 3.1.3.36 | INP51 or INP52 or INP53 | 22345606
PI 4,5-P2 phosphatase (1-18:0, 2-16:1), cell envelope | 1-phosphatidyl-1D-myo-inositol 4,5-bisphosphate (1-18:0, 2-16:1) + H2O => 2 H+ + 1-phosphatidyl-1D-myo-inositol 4-phosphate (1-18:0, 2-16:1) + phosphate | cell envelope | 3.1.3.-, 3.1.3.36 | INP51 or INP52 or INP53 | 22345606
PI 4,5-P2 phosphatase (1-18:1, 2-16:1), cell envelope | 1-phosphatidyl-1D-myo-inositol 4,5-bisphosphate (1-18:1, 2-16:1) + H2O => 2 H+ + 1-phosphatidyl-1D-myo-inositol 4-phosphate (1-18:1, 2-16:1) + phosphate | cell envelope | 3.1.3.-, 3.1.3.36 | INP51 or INP52 or INP53 | 22345606
PI 4,5-P2 phosphatase (1-16:0, 2-18:1), cell envelope | 1-phosphatidyl-1D-myo-inositol 4,5-bisphosphate (1-16:0, 2-18:1) + H2O => 2 H+ + 1-phosphatidyl-1D-myo-inositol 4-phosphate (1-16:0, 2-18:1) + phosphate | cell envelope | 3.1.3.-, 3.1.3.36 | INP51 or INP52 or INP53 | 22345606
PI 4,5-P2 phosphatase (1-16:1, 2-18:1), cell envelope | 1-phosphatidyl-1D-myo-inositol 4,5-bisphosphate (1-16:1, 2-18:1) + H2O => 2 H+ + 1-phosphatidyl-1D-myo-inositol 4-phosphate (1-16:1, 2-18:1) + phosphate | cell envelope | 3.1.3.-, 3.1.3.36 | INP51 or INP52 or INP53 | 22345606
PI 4,5-P2 phosphatase (1-18:0, 2-18:1), cell envelope | 1-phosphatidyl-1D-myo-inositol 4,5-bisphosphate (1-18:0, 2-18:1) + H2O => 2 H+ + 1-phosphatidyl-1D-myo-inositol 4-phosphate (1-18:0, 2-18:1) + phosphate | cell envelope | 3.1.3.-, 3.1.3.36 | INP51 or INP52 or INP53 | 22345606
PI 4,5-P2 phosphatase (1-18:1, 2-18:1), cell envelope | 1-phosphatidyl-1D-myo-inositol 4,5-bisphosphate (1-18:1, 2-18:1) + H2O => 2 H+ + 1-phosphatidyl-1D-myo-inositol 4-phosphate (1-18:1, 2-18:1) + phosphate | cell envelope | 3.1.3.-, 3.1.3.36 | INP51 or INP52 or INP53 | 22345606
PI 4,5-P2 phosphatase (1-16:0, 2-16:1), cytoplasm | H2O + 1-phosphatidyl-1D-myo-inositol 4,5-bisphosphate (1-16:0, 2-16:1) => 2 H+ + phosphate + 1-phosphatidyl-1D-myo-inositol 4-phosphate (1-16:0, 2-16:1) | cytoplasm | 3.1.3.-, 3.1.3.36 | INP51 or INP52 or INP53 | 22345606
PI 4,5-P2 phosphatase (1-16:1, 2-16:1), cytoplasm | H2O + 1-phosphatidyl-1D-myo-inositol 4,5-bisphosphate (1-16:1, 2-16:1) => 2 H+ + phosphate + 1-phosphatidyl-1D-myo-inositol 4-phosphate (1-16:1, 2-16:1) | cytoplasm | 3.1.3.-, 3.1.3.36 | INP51 or INP52 or INP53 | 22345606
PI 4,5-P2 phosphatase (1-18:0, 2-16:1), cytoplasm | H2O + 1-phosphatidyl-1D-myo-inositol 4,5-bisphosphate (1-18:0, 2-16:1) => 2 H+ + phosphate + 1-phosphatidyl-1D-myo-inositol 4-phosphate (1-18:0, 2-16:1) | cytoplasm | 3.1.3.-, 3.1.3.36 | INP51 or INP52 or INP53 | 22345606
PI 4,5-P2 phosphatase (1-18:1, 2-16:1), cytoplasm | H2O + 1-phosphatidyl-1D-myo-inositol 4,5-bisphosphate (1-18:1, 2-16:1) => 2 H+ + phosphate + 1-phosphatidyl-1D-myo-inositol 4-phosphate (1-18:1, 2-16:1) | cytoplasm | 3.1.3.-, 3.1.3.36 | INP51 or INP52 or INP53 | 22345606
PI 4,5-P2 phosphatase (1-16:0, 2-18:1), cytoplasm | H2O + 1-phosphatidyl-1D-myo-inositol 4,5-bisphosphate (1-16:0, 2-18:1) => 2 H+ + phosphate + 1-phosphatidyl-1D-myo-inositol 4-phosphate (1-16:0, 2-18:1) | cytoplasm | 3.1.3.-, 3.1.3.36 | INP51 or INP52 or INP53 | 22345606
PI 4,5-P2 phosphatase (1-16:1, 2-18:1), cytoplasm | H2O + 1-phosphatidyl-1D-myo-inositol 4,5-bisphosphate (1-16:1, 2-18:1) => 2 H+ + phosphate + 1-phosphatidyl-1D-myo-inositol 4-phosphate (1-16:1, 2-18:1) | cytoplasm | 3.1.3.-, 3.1.3.36 | INP51 or INP52 or INP53 | 22345606
PI 4,5-P2 phosphatase (1-18:0, 2-18:1), cytoplasm | H2O + 1-phosphatidyl-1D-myo-inositol 4,5-bisphosphate (1-18:0, 2-18:1) => 2 H+ + phosphate + 1-phosphatidyl-1D-myo-inositol 4-phosphate (1-18:0, 2-18:1) | cytoplasm | 3.1.3.-, 3.1.3.36 | INP51 or INP52 or INP53 | 22345606
PI 4,5-P2 phosphatase (1-18:1, 2-18:1), cytoplasm | H2O + 1-phosphatidyl-1D-myo-inositol 4,5-bisphosphate (1-18:1, 2-18:1) => 2 H+ + phosphate + 1-phosphatidyl-1D-myo-inositol 4-phosphate (1-18:1, 2-18:1) | cytoplasm | 3.1.3.-, 3.1.3.36 | INP51 or INP52 or INP53 | 22345606

Genes: VIP1, DDP1, INM2, INM1, INO1, PIS1, LSB6, STT4, INP52, INP53, INP51

Subsystem: Inositol phosphate metabolism